Galactose metabolism in Actinomyces graevenitzii C83
Subsystem of AGORA 1.03 Actinomyces graevenitzii C83, a genome-scale metabolic model of Actinomyces graevenitzii C83. It holds 6 reactions and 7 genes.

1. 2-dehydro-3-deoxy-6-phosphogalactonate aldolase, EC 4.1.2.21, 4.1.2.55
   2-Dehydro-3-deoxy-D-galactonate 6-phosphate ⇌ Glyceraldehyde 3-phosphate + pyruvate  (cytosol)
   Genes: g.26676.CDS.1463

2. b-galactosidase, EC 3.2.1.108, 3.2.1.23
   H2O + Lactose → D-Galactose + D-glucose  (cytosol)
   Genes: g.26676.CDS.1535 or g.26676.CDS.1535

3. Galactokinase
   ATP + D-Galactose → ADP + (2R,3R,4S,5R,6R)-3,4,5-trihydroxy-6-(hydroxymethyl)oxan-2-yl phosphate + H+  (cytosol)
   Genes: g.26676.CDS.460 or g.26676.CDS.1515

4. UDPglucose-Hexose-1-Phosphate Uridylyltransferase, EC 2.7.7.12
   (2R,3R,4S,5R,6R)-3,4,5-trihydroxy-6-(hydroxymethyl)oxan-2-yl phosphate + UDPglucose ⇌ D-Glucose 1-phosphate + UDP-D-galactose(2-)  (cytosol)

5. UTP-Glucose-1-Phosphate Uridylyltransferase
   D-Glucose 1-phosphate + H+ + UTP ⇌ Diphosphate + UDPglucose  (cytosol)
   Genes: g.26676.CDS.11

6. UDPglucose 4-Epimerase, EC 5.1.3.2
   UDPglucose ⇌ UDP-D-galactose(2-)  (cytosol)
   Genes: g.26676.CDS.899 or g.26676.CDS.144

Genes: g.26676.CDS.1463, g.26676.CDS.460, g.26676.CDS.1515, g.26676.CDS.11, g.26676.CDS.1535, g.26676.CDS.899, g.26676.CDS.144